Reactions with no subsystem in an organism or community that the file does not name
Subsystem of Model Exported from COBRA Toolbox (emilpaulitz/PCM), a genome-scale metabolic model of an organism or community that the file does not name. It holds 89 reactions and 181 genes.

1. glutathione:NAD+ oxidoreductase, EC 1.8.1.7
   NAD+ + 2 Glutathione <=> NADH + H+, proton + Glutathione disulfide  (chloroplast)
   Genes: HHK36_020543

2. GTP:pyruvate 2-O-phosphotransferase, EC 2.7.1.40
   Guanosine diphosphate + Phosphoenolpyruvate + H+, proton => Pyruvate + Guanosine triphosphate  (chloroplast)
   Genes: (At1g32440 and At3g22960) or (At3g22960 and lcl_JABCRI010000022.1_prot_KAF8379116.1_189)

3. pyruvate:[dihydrolipoyllysine-residue acetyltransferase]-lipoyllysine 2-oxidoreductase (decarboxylating, acceptor-acetylating), EC 1.2.4.1
   Pyruvate + H+, proton + Enzyme N6-(lipoyl)lysine => CO2, carbon dioxide + (R)-N6-(S8-acetyldihydrolipoyl)-L-lysine residue  (chloroplast)
   Genes: HHK36_001383 or HHK36_001557 or HHK36_029260 or lcl_JABCRI010000001.1_prot_KAF8413566.1_1519 or lcl_JABCRI010000017.1_prot_KAF8391066.1_259 or lcl_JABCRI010000022.1_prot_KAF8379811.1_884

4. 2-Acetolactate pyruvate-lyase (carboxylating), EC 2.2.1.6
   ThPP, Thiamine pyrophosphate + 2-Acetolactate <=> Pyruvate + 2-(alpha-Hydroxyethyl)thiamine diphosphate  (chloroplast)
   Genes: HHK36_007581 or HHK36_015839 or lcl_JABCRI010000004.1_prot_KAF8408429.1_1642 or lcl_JABCRI010000010.1_prot_KAF8399967.1_1336

5. (S)-2-Aceto-2-hydroxybutanoate pyruvate-lyase (carboxylating), EC 2.2.1.6
   H+, proton + 2-Oxobutanoate + 2-(alpha-Hydroxyethyl)thiamine diphosphate <=> ThPP, Thiamine pyrophosphate + (S)-2-Aceto-2-hydroxybutanoate  (chloroplast)
   Genes: HHK36_007581 or HHK36_015839 or lcl_JABCRI010000004.1_prot_KAF8408429.1_1642 or lcl_JABCRI010000010.1_prot_KAF8399967.1_1336

6. CTP:pyruvate 2-O-phosphotransferase, EC 2.7.1.40
   Phosphoenolpyruvate + H+, proton + CDP => Pyruvate + Cytidine triphosphate  (chloroplast)
   Genes: (At1g32440 and At3g22960) or (At3g22960 and lcl_JABCRI010000022.1_prot_KAF8379116.1_189)

7. CTP:D-fructose-6-phosphate 1-phosphotransferase, EC 2.7.1.11
   Cytidine triphosphate + H+, proton + D-Fructose 6-phosphate => CDP + Fructose 1,6-bisphosphate  (chloroplast)
   Genes: HHK36_014218 or HHK36_029776

8. UTP:pyruvate 2-O-phosphotransferase, EC 2.7.1.40
   Uridine diphosphate + Phosphoenolpyruvate + H+, proton => Pyruvate + Uridine triphosphate  (chloroplast)
   Genes: (At1g32440 and At3g22960) or (At3g22960 and lcl_JABCRI010000022.1_prot_KAF8379116.1_189)

9. UTP:D-fructose-6-phosphate 1-phosphotransferase, EC 2.7.1.11
   Uridine triphosphate + H+, proton + D-Fructose 6-phosphate => Uridine diphosphate + Fructose 1,6-bisphosphate  (chloroplast)
   Genes: HHK36_014218 or HHK36_029776

10. ITP:pyruvate 2-O-phosphotransferase, EC 2.7.1.40
   Phosphoenolpyruvate + 2 H+, proton + IDP => Pyruvate + ITP  (chloroplast)
   Genes: (At1g32440 and At3g22960) or (At3g22960 and lcl_JABCRI010000022.1_prot_KAF8379116.1_189)

11. ITP:D-glucose 6-phosphotransferase, EC 2.7.1.1
   Glucose + ITP => D-Glucose 6-phosphate + IDP  (chloroplast)
   Genes: HHK36_008644

12. ITP:D-fructose-6-phosphate 1-phosphotransferase, EC 2.7.1.11
   ITP + D-Fructose 6-phosphate => IDP + Fructose 1,6-bisphosphate  (chloroplast)
   Genes: HHK36_014218 or HHK36_029776

13. dATP:pyruvate 2-O-phosphotransferase, EC 2.7.1.40
   Phosphoenolpyruvate + H+, proton + dADP => Pyruvate + dATP  (chloroplast)
   Genes: (At1g32440 and At3g22960) or (At3g22960 and lcl_JABCRI010000022.1_prot_KAF8379116.1_189)

14. dATP:D-glucose 6-phosphotransferase, EC 2.7.1.1
   Glucose + H+, proton + dATP => D-Glucose 6-phosphate + dADP  (chloroplast)
   Genes: HHK36_008644

15. dATP:D-glucosamine 6-phosphotransferase, EC 2.7.1.1
   H+, proton + dATP + D-Glucosamine => dADP + D-Glucosamine 6-phosphate  (chloroplast)
   Genes: HHK36_008644

16. 5,10-Methenyltetrahydrofolate 5-hydrolase (decyclizing), EC 3.5.4.9
   H2O, water + 5,10-Methenyltetrahydrofolate <=> H+, proton + 10-Formyltetrahydrofolate  (chloroplast)
   Genes: HHK36_008683 or HHK36_009962

17. beta-D-Glucose 6-phosphate ketol-isomerase, EC 5.3.1.9
   2 H+, proton + beta-D-glucose 6-phosphate <=> D-Fructose 6-phosphate  (chloroplast)
   Genes: HHK36_003933

18. L-glutamate:ferredoxin oxidoreductase (deaminating), EC 1.4.7.1
   Ammonia + alpha-Ketoglutarate, 2-Oxoglutarate + 2 H+, proton + 2 Reduced ferredoxin => H2O, water + Glutamate + 2 Oxidized ferredoxin  (chloroplast)
   Genes: HHK36_019642 or HHK36_027524 or lcl_JABCRI010000021.1_prot_KAF8380054.1_187

19. L-histidinol:NAD+ oxidoreductase, EC 1.1.1.23
   H2O, water + 2 NAD+ + L-histidinol => 2 NADH + 2 H+, proton + L-Histidine  (chloroplast)
   Genes: lcl_JABCRI010000012.1_prot_KAF8396313.1_361
   Note: Imported from aragem model, gpr from Uniprot

20. tRNA (N6-dimethylallyladenosine):sulfur-donor,S-adenosyl-L-methionine C2-methylthiotransferase, EC 2.8.4.3
   NADPH + 2 S-Adenosylmethionine + tRNA containing 6-isopentenyladenosine + Sulfur donor <=> NADP+ + Adenosylhomocysteine + L-Methionine + H+, proton + 5'-Deoxyadenosine + 2-Methylthio-N6-dimethylallyladenine in tRNA  (chloroplast)
   Genes: HHK36_031283

21. R10646, EC 2.8.4.3
   NADPH + S-Adenosylmethionine + tRNA containing 6-isopentenyladenosine + Sulfur donor <=> NADP+ + L-Methionine + 5'-Deoxyadenosine + 2-Thio-N6-dimethylallyladenine in tRNA  (chloroplast)
   Genes: HHK36_031283

22. L-methionine:glyoxylate aminotransferase, EC 2.6.1.73
   L-Methionine + Glyoxylate => Glycine + 4-Methylthio-2-oxobutanoic acid  (chloroplast)
   Genes: lcl_JABCRI010000005.1_prot_KAF8405977.1_352 or lcl_JABCRI010000006.1_prot_KAF8404547.1_544
   Note: Evidence and GPR from Uniprot or BRENDA

23. R10647, EC 2.8.4.3
   S-Adenosylmethionine + 2-Thio-N6-dimethylallyladenine in tRNA <=> Adenosylhomocysteine + H+, proton + 2-Methylthio-N6-dimethylallyladenine in tRNA  (chloroplast)
   Genes: HHK36_031283

24. ATP:HCO3- phosphotransferase, EC 6.3.5.5
   Adenosine 5-triphosphate + 2 H+, proton + Bicarbonate => Adenosine 5-diphosphate + Carboxyphosphate  (chloroplast)
   Genes: HHK36_022883 or HHK36_030540 or lcl_JABCRI010000011.1_prot_KAF8397638.1_561 or lcl_JABCRI010000012.1_prot_KAF8396634.1_682 or lcl_JABCRI010000024.1_prot_KAF8377167.1_261

25. ADP:D-ribose-5-phosphate adenylyltransferase, EC 2.7.7.35
   Adenosine 5-diphosphate + 3 H+, proton + D-Ribose 5-phosphate => Orthophosphate + ADP-ribose  (chloroplast)
   Genes: unknown gene
   Note: Evidence and GPR from Uniprot or BRENDA

26. ADP aminohydrolase, EC 3.5.4.17, 3.5.4.7
   H2O, water + Adenosine 5-diphosphate + 4 H+, proton => Ammonia + IDP  (chloroplast)
   Genes: Potri.006G102000 or Potri.016G119300
   Note: Evidence and GPR from Uniprot or BRENDA

27. R10949, EC 6.3.5.5
   Ammonia + Carboxyphosphate => Orthophosphate + 3 H+, proton + Carbamate  (chloroplast)
   Genes: HHK36_022883 or HHK36_030540 or lcl_JABCRI010000011.1_prot_KAF8397638.1_561 or lcl_JABCRI010000012.1_prot_KAF8396634.1_682 or lcl_JABCRI010000024.1_prot_KAF8377167.1_261

28. adomet-dependent methyltransferase, EC 2.1.1.-
   S-Adenosylmethionine + Tetrahydropteroyltri-L-glutamate <=> Adenosylhomocysteine + H+, proton + 5-Methyltetrahydropteroyltri-L-glutamate  (chloroplast)
   Note: see doi.org/10.1074/jbc.M313250200

29. Dihydrolipoamide:NAD+ oxidoreductase, EC 1.8.1.4
   NAD+ + Dihydrolipoamide <=> NADH + H+, proton + Lipoamide  (chloroplast)
   Genes: (lcl_JABCRI010000008.1_prot_KAF8401243.1_61 or lcl_JABCRI010000014.1_prot_KAF8394723.1_1013 or lcl_JABCRI010000020.1_prot_KAF8387622.1_54) and (lcl_JABCRI010000001.1_prot_KAF8412817.1_770 or lcl_JABCRI010000021.1_prot_KAF8380675.1_808) and (lcl_JABCRI010000009.1_prot_KAF8400987.1_878 or lcl_JABCRI010000019.1_prot_KAF8388829.1_174) and (lcl_JABCRI010000001.1_prot_KAF8414095.1_2048 or lcl_JABCRI010000003.1_prot_KAF8409583.1_1039)

30. dGTP:pyruvate 2-O-phosphotransferase, EC 2.7.1.40
   Phosphoenolpyruvate + 2 H+, proton + dGDP => Pyruvate + dGTP  (chloroplast)
   Genes: (At1g32440 and At3g22960) or (At3g22960 and lcl_JABCRI010000022.1_prot_KAF8379116.1_189)

31. D-O-Phosphoserine phosphohydrolase, EC 3.1.3.3
   H2O, water + O-Phospho-D-serine <=> Orthophosphate + 2 H+, proton + D-Serine  (chloroplast)
   Genes: HHK36_029929

32. Formyl-L-methionyl peptide amidohydrolase, EC 3.5.1.88
   H2O, water + Formyl-L-methionyl peptide <=> Formate + H+, proton + Methionyl peptide  (chloroplast)
   Genes: HHK36_015557

33. ATP:5-fluorouridine 5'-phosphotransferase, EC 2.7.1.48
   Adenosine 5-triphosphate + H+, proton + 5-Fluorouridine => Adenosine 5-diphosphate + 5-Fluorouridine monophosphate  (chloroplast)
   Genes: lcl_JABCRI010000003.1_prot_KAF8409787.1_1243
   Note: Imported from aragem model, gpr from Uniprot

34. ATP:D-fructose 6-phosphotransferase, EC 2.7.1.1, 2.7.1.4
   Adenosine 5-triphosphate + H+, proton + D-Fructose => Adenosine 5-diphosphate + D-Fructose 6-phosphate  (chloroplast)
   Genes: HHK36_006784 or HHK36_008644
   Note: Imported from aragem model, gpr from Uniprot

35. NADPH:oxidized-thioredoxin oxidoreductase, EC 1.8.1.9
   NADPH + H+, proton + Thioredoxin disulfide => NADP+ + Thioredoxin  (chloroplast)
   Genes: HHK36_011873 or HHK36_019769 or lcl_JABCRI010000007.1_prot_KAF8403768.1_1320

36. O3-acetyl-L-serine:thiosulfate 2-amino-2-carboxyethyltransferase (reducing, L-cysteine-forming);, EC 2.5.1.47
   O-Acetyl-L-serine + Thiosulfate + Thioredoxin <=> Acetate + 2 H+, proton + Sulfite + Cysteine + Thioredoxin disulfide  (chloroplast)
   Genes: HHK36_019989

37. protein N6-(dihydrolipoyl)lysine:NAD+ oxidoreductase, EC 1.8.1.4
   NAD+ + [Protein]-N6-[(R)-dihydrolipoyl]-L-lysine <=> NADH + H+, proton + Protein N6-(lipoyl)lysine  (chloroplast)
   Genes: (lcl_JABCRI010000008.1_prot_KAF8401243.1_61 or lcl_JABCRI010000014.1_prot_KAF8394723.1_1013 or lcl_JABCRI010000020.1_prot_KAF8387622.1_54) and (lcl_JABCRI010000001.1_prot_KAF8412817.1_770 or lcl_JABCRI010000021.1_prot_KAF8380675.1_808) and (lcl_JABCRI010000009.1_prot_KAF8400987.1_878 or lcl_JABCRI010000019.1_prot_KAF8388829.1_174) and (lcl_JABCRI010000001.1_prot_KAF8414095.1_2048 or lcl_JABCRI010000003.1_prot_KAF8409583.1_1039)

38. ferredoxin:thioredoxin disulfide oxidoreductase, EC 1.8.7.2
   2 H+, proton + 2 Reduced ferredoxin + Thioredoxin disulfide => 2 Oxidized ferredoxin + Thioredoxin  (chloroplast)
   Genes: HHK36_015198 or lcl_JABCRI010000010.1_prot_KAF8399333.1_702

39. magnesium-protoporphyrin-IX 13-monomethyl ester,NADPH:oxygen oxidoreductase (hydroxylating), EC 1.14.13.81
   3 NADPH + 3 O2, oxygen + 2 H+, proton + Magnesium protoporphyrin monomethyl ester => 5 H2O, water + 3 NADP+ + Divinylprotochlorophyllide  (chloroplast)
   Genes: HHK36_017103 or HHK36_017107 or HHK36_017901 or lcl_JABCRI010000011.1_prot_KAF8398177.1_1100 or lcl_JABCRI010000011.1_prot_KAF8398181.1_1104 or lcl_JABCRI010000012.1_prot_KAF8396286.1_334
   Note: Imported from aragem model, gpr from Uniprot

40. rxn03005, EC 2.1.2.2
   H2O, water + 5,10-Methenyltetrahydrofolate + 5-phosphoribosylglycineamide => 2 H+, proton + 5,6,7,8-Tetrahydrofolate + 5-phosphoribosyl-formylglycinamide  (chloroplast)
   Genes: HHK36_003332
   Note: Imported from aragem model, gpr from Uniprot

41. octanoyl-[acp]:protein N6-octanoyltransferase, EC 2.3.1.181
   [FA0706] 8:0-acp [Octanoyl-(acyl-carrier-protein)] + [Lipoyl-carrier protein]-L-lysine <=> H+, proton + holo-[acyl-carrier-protein] + [Protein]-N6-(octanoyl)-L-lysine  (chloroplast)
   Genes: HHK36_010038

42. ATP:D-glucosamine 6-phosphotransferase, EC 2.7.1.1
   Adenosine 5-triphosphate + H+, proton + D-Glucosamine => Adenosine 5-diphosphate + D-Glucosamine 6-phosphate  (chloroplast)
   Genes: HHK36_008644

43. 2-Carboxy-D-arabinitol-1-phosphate 1-phosphohydrolase, EC 3.1.3.63
   H2O, water + 2-Carboxy-D-arabinitol 1-phosphate <=> Orthophosphate + 2 H+, proton + 2-Carboxy-D-arabinitol  (chloroplast)
   Genes: HHK36_011326

44. 4-hydroxy-2,5-dimethylfuran-3(2H)-one:NADP+ oxidoreductase, EC 1.3.1.105
   NADP+ + 4-Hydroxy-2,5-dimethylfuran-3(2H)-one <=> NADPH + H+, proton + 4-Hydroxy-5-methyl-2-methylenefuran-3(2H)-one  (chloroplast)
   Genes: HHK36_024934

45. phenethylamine:oxygen oxidoreductase (deaminating), EC 1.4.3.21, 1.4.3.4
   H2O, water + O2, oxygen + H+, proton + Phenethylamine => Ammonia + Hydrogen peroxide + Phenylacetaldehyde  (chloroplast)
   Genes: lcl_JABCRI010000021.1_prot_KAF8380768.1_901 or rbcL_ribulose
   Note: Evidence and GPR from Uniprot or BRENDA

46. N,N-dimethylaniline,NADPH:oxygen oxidoreductase (N-oxide-forming), EC 1.14.13.8
   NADPH + O2, oxygen + H+, proton + N,N-Dimethylaniline => H2O, water + NADP+ + N,N-Dimethylaniline N-oxide  (chloroplast)
   Genes: lcl_JABCRI010000008.1_prot_KAF8401206.1_24 or lcl_JABCRI010000008.1_prot_KAF8401349.1_167 or lcl_JABCRI010000014.1_prot_KAF8394650.1_940
   Note: Evidence and GPR from Uniprot or BRENDA

47. sucrose alpha-glucohydrolase, EC 3.2.1.20, 3.2.1.26, 3.2.1.48
   H2O, water + Sucrose => alpha-D-Glucose + beta-D-Fructose  (chloroplast)
   Genes: HHK36_012206 or HHK36_026264
   Note: Imported from aragem model, gpr from Uniprot

48. phosphatidylcholine 1-acylhydrolase, EC 3.1.1.32
   H2O, water + Phosphatidylcholine => Carboxylate + 2-Acyl-sn-glycero-3-phosphocholine  (chloroplast)
   Genes: HHK36_000417
   Note: Evidence and GPR from Uniprot or BRENDA

49. diamine oxidase, EC 1.4.3.21
   H2O, water + O2, oxygen + H+, proton + Cadaverine => Ammonia + Hydrogen peroxide + 5-Aminopentanal  (chloroplast)
   Genes: lcl_JABCRI010000021.1_prot_KAF8380768.1_901 or rbcL_ribulose
   Note: Evidence and GPR from Uniprot or BRENDA

50. D-amino-acid:oxygen oxidoreductase (deaminating), EC 1.4.3.3
   H2O, water + O2, oxygen + H+, proton + D-Amino acid => Ammonia + Hydrogen peroxide + 2-Oxo acid  (chloroplast)
   Genes: Potri.005G060500 or Potri.003G041100
   Note: Evidence and GPR from Uniprot or BRENDA

51. 2-alpha-L-fucopyranosyl-beta-D-galactoside fucohydrolase, EC 3.2.1.63
   H2O, water + Methyl-2-alpha-L-fucopyranosyl-beta-D-galactoside => L-Fucose + Methyl beta-D-galactoside  (chloroplast)
   Genes: Potri.001G299000 or Potri.009G093500 or Potri.001G298900 or Potri.009G093800 or Potri.009G093900
   Note: Evidence and GPR from Uniprot or BRENDA

52. sugar-phosphate phosphohydrolase, EC 3.1.3.23
   H2O, water + Sugar phosphate => Orthophosphate + Sugar  (chloroplast)
   Genes: Potri.015G088500 or Potri.018G057500
   Note: Evidence and GPR from Uniprot or BRENDA

53. O-acetyl-ADP-D-ribose carboxylesterase, EC 3.1.1.106
   H2O, water + O-Acetyl-ADP-ribose => Acetate + H+, proton + ADP-ribose  (chloroplast)
   Genes: Potri.013G092700
   Note: Evidence and GPR from Uniprot or BRENDA

54. 3-methylbutanol:NAD(P) oxidoreductase, EC 1.1.1.265
   NAD+ + 3-Methylbutanol <=> NADH + H+, proton + 3-Methylbutanal  (chloroplast)
   Genes: lcl_JABCRI010000002.1_prot_KAF8412007.1_2178 or lcl_JABCRI010000004.1_prot_KAF8408385.1_1598 or lcl_JABCRI010000023.1_prot_KAF8378141.1_157
   Note: Evidence and GPR from Uniprot or BRENDA

55. phenylpyruvate:oxygen oxidoreductase (hydroxylating,decarboxylating), EC 1.13.11.27
   O2, oxygen + H+, proton + Phenylpyruvate => CO2, carbon dioxide + 2-Hydroxyphenylacetate  (chloroplast)
   Genes: GRMZM2G081268_T02.CDS or GRMZM2G081268_T01.CDS or GRMZM2G076006_T02.CDS or GRMZM2G081268_T03.CDS or GRMZM2G076006_T01.CDS or GRMZM2G076006_T03.CDS or GRMZM2G088396_T01.CDS or GRMZM2G181192_T03.CDS or GRMZM2G181192_T02.CDS or GRMZM2G181192_T01.CDS or GRMZM2G310172_T01.CDS or GRMZM2G374213_T01.CDS
   Note: Evidence and GPR from Uniprot or BRENDA

56. L-glutamine:phenylpyruvate aminotransferase, EC 2.6.1.64
   Glutamine + H+, proton + Phenylpyruvate <=> Phenylalanine + 2-Oxoglutaramate  (chloroplast)
   Genes: unknown gene
   Note: Evidence and GPR from Uniprot or BRENDA

57. phenylpyruvate keto-enol-isomerase, EC 5.3.2.1
   H+, proton + Phenylpyruvate <=> 2-Hydroxy-3-phenylpropenoate  (chloroplast)
   Genes: Potri.T092400 or Potri.016G127300 or Potri.016G126700 or Potri.006G104500 or Potri.006G104800 or Potri.T091800 or Potri.006G104600 or Potri.016G126600 or Potri.T091950 or Potri.T091700 or Potri.006G075100 or Potri.016G126500 or Potri.018G142000 or Potri.016G126800
   Note: Evidence and GPR from Uniprot or BRENDA

58. cinnamyl-alcohol:NADP+ oxidoreductase, EC 1.1.1.195
   NADPH + H+, proton + Cinnamaldehyde <=> NADP+ + Cinnamyl alcohol  (chloroplast)
   Genes: Potri.005G243700 or Potri.016G078300 or Potri.009G063400 or Potri.009G057700 or Potri.009G057800 or Potri.001G256400 or Potri.009G057500 or Potri.T161300 or Potri.016G023300 or Potri.009G063300 or Potri.T149300 or Potri.006G199100 or Potri.007G049200 or Potri.001G300000 or Potri.016G065300 or Potri.006G024250 or Potri.009G062800 or Potri.001G268600 or Potri.009G052000 or Potri.009G095800 or Potri.009G057600 or Potri.009G063100 or Potri.009G062901
   Note: Evidence and GPR from Uniprot or BRENDA

59. fatty acylamide amidohydrolase, EC 3.5.1.99
   H2O, water + Anandamide => Arachidonate + Ethanolamine  (chloroplast)
   Genes: Potri.001G285900 or Potri.005G070300 or Potri.007G098600
   Note: Evidence and GPR from Uniprot or BRENDA

60. dihydrosanguinarine:NAD+ oxidoreductase, EC 1.3.1.107
   NAD+ + Dihydrosanguinarine <=> NADH + Sanguinarine  (chloroplast)
   Genes: HHK36_016383

61. dihydrosanguinarine:NADP+ oxidoreductase, EC 1.3.1.107
   NADP+ + Dihydrosanguinarine <=> NADPH + Sanguinarine  (chloroplast)
   Genes: HHK36_016383

62. dihydrochelirubine:NAD+ oxidoreductase, EC 1.3.1.107
   NAD+ + Dihydrochelirubine <=> NADH + Chelirubine  (chloroplast)
   Genes: HHK36_016383

63. dihydrochelirubine:NADP+ oxidoreductase, EC 1.3.1.107
   NADP+ + Dihydrochelirubine <=> NADPH + Chelirubine  (chloroplast)
   Genes: HHK36_016383

64. rxn03567, EC 1.3.1.-
   NAD+ + cis-2,3-Dihydrodiol 1,1,1-trichloro-2,2-bis(4'-chlorophenyl)ethane => NADH + H+, proton + 2,3-Dihydroxy-1,1,1-trichloro-2,2-bis(4'-chlorophenyl)ethane  (chloroplast)
   Genes: lcl_JABCRI010000003.1_prot_KAF8409304.1_760 or lcl_JABCRI010000018.1_prot_KAF8390180.1_654 or lcl_JABCRI010000018.1_prot_KAF8390193.1_667
   Note: Imported from aragem model, gpr from Uniprot

65. rxn03568, EC 1.3.1.-
   NADP+ + cis-2,3-Dihydrodiol 1,1,1-trichloro-2,2-bis(4'-chlorophenyl)ethane => NADPH + H+, proton + 2,3-Dihydroxy-1,1,1-trichloro-2,2-bis(4'-chlorophenyl)ethane  (chloroplast)
   Genes: lcl_JABCRI010000003.1_prot_KAF8409304.1_760 or lcl_JABCRI010000018.1_prot_KAF8390180.1_654 or lcl_JABCRI010000018.1_prot_KAF8390193.1_667
   Note: Imported from aragem model, gpr from Uniprot

66. geranylgeranyl-diphosphate:geranylgeranyl-diphosphate geranylgeranyltransferase, EC 2.5.1.32
   2 Geranylgeranyl_diphosphate => 2 Diphosphate, Pyrophosphate + all-trans-Phytoene  (chloroplast)
   Genes: lcl_JABCRI010000018.1_prot_KAF8389617.1_91 or lcl_JABCRI010000018.1_prot_KAF8389618.1_92 or lcl_JABCRI010000023.1_prot_KAF8378862.1_878
   Note: Imported from aragem model, gpr from Uniprot

67. R11312, EC 2.5.1.3
   4-Amino-5-hydroxymethyl-2-methylpyrimidine diphosphate + 2-[(2R,5Z)-2-Carboxy-4-methylthiazol-5(2H)-ylidene]ethyl phosphate => CO2, carbon dioxide + Diphosphate, Pyrophosphate + Thiamin monophosphate  (chloroplast)
   Genes: HHK36_020596
   Note: Imported from aragem model, gpr from Uniprot

68. sedoheptulose-7-phosphate:D-glyceraldehyde-3-phosphate glycolaldehydetransferase;, EC 2.2.1.1
   D-Ribose 5-phosphate + Aminofructose 6-phosphate <=> Sedoheptulose 7-phosphate + Iminoerythrose 4-phosphate  (chloroplast)
   Genes: HHK36_001003 or HHK36_028729 or lcl_JABCRI010000001.1_prot_KAF8413029.1_982 or lcl_JABCRI010000021.1_prot_KAF8380447.1_580 or lcl_JABCRI010000022.1_prot_KAF8379296.1_369

69. ATP:Sedoheptulose 7-phosphate 1-phosphotransferase, EC 2.7.1.11
   Adenosine 5-triphosphate + Sedoheptulose 7-phosphate => Adenosine 5-diphosphate + H+, proton + Sedoheptulose 1,7-bisphosphate  (chloroplast)
   Genes: HHK36_014218 or HHK36_029776

70. rxn07054, EC 4.3.1.17, 4.3.1.18, 4.3.1.19, 4.3.1.20
   alpha-Amino acid => Ammonia + 2-Oxo acid  (chloroplast)
   Genes: HHK36_011280
   Note: Evidence and GPR from Uniprot or BRENDA

71. Peptidylproline cis-trans-isomerase, EC 5.2.1.8
   Peptidylproline (omega=180) <=> Peptidylproline (omega=0)  (chloroplast)
   Genes: HHK36_007601

72. 5-methyltetrahydrofolate:NADP+ oxidoreductase, EC 1.5.1.20, 1.5.1.53
   NADP+ + 5-Methyltetrahydrofolate => NADPH + 3 H+, proton + 5,10-Methylenetetrahydrofolate  (chloroplast)
   Genes: unknown gene
   Note: Evidence and GPR from Uniprot or BRENDA

73. 5,10-methylenetetrahydrofolate:NADP+ oxidoreductase, EC 1.5.1.5
   NADP+ + 5,10-Methylenetetrahydrofolate <=> NADPH + 5,10-Methenyltetrahydrofolate  (chloroplast)
   Genes: HHK36_008683 or HHK36_009962

74. valine:(S)-3-methyl-2-oxopentanoate aminotransferase, EC 2.6.1.32
   L-Valine + (S)-3-Methyl-2-oxopentanoic acid => H+, proton + 3-Methyl-2-oxobutanoate + L-Isoleucine  (chloroplast)
   Genes: unknown gene
   Note: Evidence and GPR from Uniprot or BRENDA

75. D-alanine:D-alanine ligase (ADP-forming), EC 6.3.2.4
   Adenosine 5-triphosphate + 2 D-Alanine => Adenosine 5-diphosphate + Orthophosphate + H+, proton + D-Alanyl-D-alanine  (chloroplast)
   Genes: unknown gene
   Note: Evidence and GPR from Uniprot or BRENDA

76. rxn11637
   NADPH + 3'-Phosphoadenylyl selenate => NADP+ + H+, proton + Selenite + Adenosine 3',5'-bisphosphate  (chloroplast)
   Genes: unknown gene
   Note: Evidence and GPR from Uniprot or BRENDA

77. 2-acetolactate methylmutase, EC 5.4.99.3
   2-Acetolactate => 3-Hydroxy-3-methyl-2-oxobutanoic acid  (chloroplast)
   Genes: GRMZM2G004382_T02.CDS or GRMZM2G004382_T01.CDS
   Note: Evidence and GPR from Uniprot or BRENDA

78. 4-hydroxy-2-oxo-heptandioate succinate-semialdehyde-lyase (pyruvate-forming), EC 4.1.2.52
   4-Hydroxy-2-oxo-heptanedioate => Pyruvate + H+, proton + Succinate semialdehyde  (chloroplast)
   Note: Evidence and GPR from Uniprot or BRENDA

79. L-alanyl-D-glutamate epimerase, EC 5.1.1.20
   L-Alanyl-D-glutamate => L-Alanyl-L-glutamate  (chloroplast)
   Genes: Potri.012G054200
   Note: Evidence and GPR from Uniprot or BRENDA

80. R11946, EC 1.13.11.18
   O2, oxygen + S-Sulfanylglutathione => S-Sulfinatoglutathione  (chloroplast)
   Genes: Potri.005G204800 or Potri.001G380100
   Note: Evidence and GPR from Uniprot or BRENDA

81. 1-palmitoylglycerol-3-phosphate:NADP+ oxidoreductase, EC 1.1.1.101
   NADP+ + 1-Palmitoylglycerol 3-phosphate => NADPH + H+, proton + Palmitoylglycerone phosphate  (chloroplast)
   Genes: Potri.007G007300 or Potri.005G080900 or Potri.007G086600
   Note: Evidence and GPR from Uniprot or BRENDA

82. UDPglucose:scopoletin O-beta-D-glucosyltransferase, EC 2.4.1.128
   UDP-Glucose + Scopoletin => Uridine diphosphate + H+, proton + Scopolin  (chloroplast)
   Genes: Potri.005G008100 or Potri.001G303700 or Potri.001G303000 or Potri.009G098966 or Potri.005G036100 or Potri.009G098400 or Potri.001G303600 or Potri.014G024900 or Potri.001G303200 or Potri.001G302300 or Potri.001G302400 or Potri.009G099032 or Potri.001G303300
   Note: Evidence and GPR from Uniprot or BRENDA

83. UDPglucose:salicyl-alcohol beta-D-glucosyltransferase, EC 2.4.1.172
   UDP-Glucose + Salicyl alcohol => Uridine diphosphate + H+, proton + Salicin  (chloroplast)
   Note: Evidence and GPR from Uniprot or BRENDA

84. 4-coumaroyl-CoA:agmatine N4-coumaroyltransferase, EC 2.3.1.64
   Agmatine + p-Coumaroyl-CoA => CoA + 4 H+, proton + p-Coumaroylagmatine  (chloroplast)
   Note: Evidence and GPR from Uniprot or BRENDA

85. L-lysine:NAD+ 6-oxidoreductase (deaminating), EC 1.4.1.18
   NAD+ + Lysine => NADH + Ammonia + H+, proton + (S)-2,3,4,5-Tetrahydropyridine-2-carboxylate  (chloroplast)
   Note: Evidence and GPR from Uniprot or BRENDA

86. (5Z,13E)-(15S)-9alpha,11alpha-epidioxy-15-hydroxyprosta-5,13- dienoate E-isomerase, EC 5.3.99.3
   Prostaglandin H2 => Prostaglandin E2  (chloroplast)
   Genes: Potri.005G242500 or Potri.002G019100 or Potri.012G046600 or Potri.015G038300
   Note: Evidence and GPR from Uniprot or BRENDA

87. (5Z,13E)-(15S)-9alpha,11alpha-epidioxy-15-hydroxyprosta-5,13-thromboxane-A2-isomerase, EC 5.3.99.5
   Prostaglandin H2 => Thromboxane A2  (chloroplast)
   Genes: Potri.006G226700 or Potri.018G062100
   Note: Evidence and GPR from Uniprot or BRENDA

88. benzoyl-CoA:anthranilate N-benzoyltransferase, EC 2.3.1.144
   Anthranilate + Benzoyl-CoA => CoA + 3 H+, proton + N-Benzoylanthranilate  (chloroplast)
   Note: Evidence and GPR from Uniprot or BRENDA

89. acetyl-CoA:kanamycin-B N6'-acetyltransferase, EC 2.3.1.82
   [FA0705] CoA 2:0 [Acetyl coenzyme A] + Kanamycin B => CoA + N6'-Acetylkanamycin-B  (chloroplast)
   Genes: Potri.007G054200 or Potri.008G039300 or Potri.010G144700
   Note: Evidence and GPR from Uniprot or BRENDA

Genes: HHK36_020543, At1g32440, At3g22960, lcl_JABCRI010000022.1_prot_KAF8379116.1_189, HHK36_008644, HHK36_014218, HHK36_029776, HHK36_008683, HHK36_009962, HHK36_001383, HHK36_001557, HHK36_029260, lcl_JABCRI010000001.1_prot_KAF8413566.1_1519, lcl_JABCRI010000017.1_prot_KAF8391066.1_259, lcl_JABCRI010000022.1_prot_KAF8379811.1_884, HHK36_007581, HHK36_015839, lcl_JABCRI010000004.1_prot_KAF8408429.1_1642, lcl_JABCRI010000010.1_prot_KAF8399967.1_1336, HHK36_003933, HHK36_019642, HHK36_027524, lcl_JABCRI010000021.1_prot_KAF8380054.1_187, HHK36_031283, HHK36_016383, HHK36_022883, HHK36_030540, lcl_JABCRI010000011.1_prot_KAF8397638.1_561, lcl_JABCRI010000012.1_prot_KAF8396634.1_682, lcl_JABCRI010000024.1_prot_KAF8377167.1_261, lcl_JABCRI010000012.1_prot_KAF8396313.1_361, lcl_JABCRI010000008.1_prot_KAF8401243.1_61, lcl_JABCRI010000014.1_prot_KAF8394723.1_1013, lcl_JABCRI010000020.1_prot_KAF8387622.1_54, lcl_JABCRI010000001.1_prot_KAF8412817.1_770, lcl_JABCRI010000021.1_prot_KAF8380675.1_808, lcl_JABCRI010000009.1_prot_KAF8400987.1_878, lcl_JABCRI010000019.1_prot_KAF8388829.1_174, lcl_JABCRI010000001.1_prot_KAF8414095.1_2048, lcl_JABCRI010000003.1_prot_KAF8409583.1_1039, HHK36_029929, HHK36_003332, lcl_JABCRI010000003.1_prot_KAF8409304.1_760, lcl_JABCRI010000018.1_prot_KAF8390180.1_654, lcl_JABCRI010000018.1_prot_KAF8390193.1_667, HHK36_015557, lcl_JABCRI010000018.1_prot_KAF8389617.1_91, lcl_JABCRI010000018.1_prot_KAF8389618.1_92, lcl_JABCRI010000023.1_prot_KAF8378862.1_878, lcl_JABCRI010000003.1_prot_KAF8409787.1_1243, HHK36_012206, HHK36_026264, HHK36_006784, HHK36_020596, HHK36_001003, HHK36_028729, lcl_JABCRI010000001.1_prot_KAF8413029.1_982, lcl_JABCRI010000021.1_prot_KAF8380447.1_580, lcl_JABCRI010000022.1_prot_KAF8379296.1_369, HHK36_011873, HHK36_019769, lcl_JABCRI010000007.1_prot_KAF8403768.1_1320, HHK36_015198, lcl_JABCRI010000010.1_prot_KAF8399333.1_702, HHK36_017103, HHK36_017107, HHK36_017901, lcl_JABCRI010000011.1_prot_KAF8398177.1_1100, lcl_JABCRI010000011.1_prot_KAF8398181.1_1104, lcl_JABCRI010000012.1_prot_KAF8396286.1_334, HHK36_010038, HHK36_019989, HHK36_011326, HHK36_011280, HHK36_000417, HHK36_007601, HHK36_024934, lcl_JABCRI010000005.1_prot_KAF8405977.1_352, lcl_JABCRI010000006.1_prot_KAF8404547.1_544, lcl_JABCRI010000021.1_prot_KAF8380768.1_901, rbcL_ribulose, lcl_JABCRI010000008.1_prot_KAF8401206.1_24, lcl_JABCRI010000008.1_prot_KAF8401349.1_167, lcl_JABCRI010000014.1_prot_KAF8394650.1_940, lcl_JABCRI010000002.1_prot_KAF8412007.1_2178, lcl_JABCRI010000004.1_prot_KAF8408385.1_1598, lcl_JABCRI010000023.1_prot_KAF8378141.1_157, GRMZM2G081268_T02.CDS, GRMZM2G081268_T01.CDS, GRMZM2G076006_T02.CDS, GRMZM2G081268_T03.CDS, GRMZM2G076006_T01.CDS, GRMZM2G076006_T03.CDS, GRMZM2G088396_T01.CDS, GRMZM2G181192_T03.CDS, GRMZM2G181192_T02.CDS, GRMZM2G181192_T01.CDS, GRMZM2G310172_T01.CDS, GRMZM2G374213_T01.CDS, GRMZM2G004382_T02.CDS, GRMZM2G004382_T01.CDS, Potri.006G102000, Potri.016G119300, Potri.012G054200, Potri.T092400, Potri.016G127300, Potri.016G126700, Potri.006G104500, Potri.006G104800, Potri.T091800, Potri.006G104600, Potri.016G126600, Potri.T091950, Potri.T091700, Potri.006G075100, Potri.016G126500, Potri.018G142000, Potri.016G126800, Potri.005G204800, Potri.001G380100, Potri.007G007300, Potri.005G080900, Potri.007G086600, Potri.005G060500, Potri.003G041100, Potri.005G008100, Potri.001G303700, Potri.001G303000, Potri.009G098966, Potri.005G036100, Potri.009G098400, Potri.001G303600, Potri.014G024900, Potri.001G303200, Potri.001G302300, Potri.001G302400, Potri.009G099032, Potri.001G303300, Potri.001G299000, Potri.009G093500, Potri.001G298900, Potri.009G093800, Potri.009G093900, Potri.015G088500, Potri.018G057500, Potri.013G092700, Potri.001G285900, Potri.005G070300, Potri.007G098600, Potri.005G242500, Potri.002G019100, Potri.012G046600, Potri.015G038300, Potri.006G226700, Potri.018G062100, Potri.005G243700, Potri.016G078300, Potri.009G063400, Potri.009G057700, Potri.009G057800, Potri.001G256400, Potri.009G057500, Potri.T161300, Potri.016G023300, Potri.009G063300, Potri.T149300, Potri.006G199100, Potri.007G049200, Potri.001G300000, Potri.016G065300, Potri.006G024250, Potri.009G062800, Potri.001G268600, Potri.009G052000, Potri.009G095800, Potri.009G057600, Potri.009G063100, Potri.009G062901, Potri.007G054200, Potri.008G039300, Potri.010G144700